AGORA2 Staphylococcus aureus M0060: Tetrahydrobiopterin metabolism
Organism: Staphylococcus aureus M0060
3 reactions and 2 genes.

1. 6, 7-Dihydropteridine Reductase, EC 1.5.1.34
   6,7-dihydrobiopterin + H+ + NADH → NAD+ + 5,6,7,8-tetrahydrobiopterin  (cytosol)
   Genes: UEY_RS06025

2. GTP Cyclohydrolase I, EC 3.5.4.16
   GTP + H2O → 7,8-dihydroneopterin 3-triphosphate(4-) + Formate + H+  (cytosol)
   Genes: 1157008.3.1093_2.peg

3. NADPH:6, 7-Dihydropteridine Oxidoreductase Ec:1.5.1.34
   6,7-dihydrobiopterin + H+ + NADPH → NADP+ + 5,6,7,8-tetrahydrobiopterin  (cytosol)
   Genes: UEY_RS06025